Cardiolipin Biosynthesis CL(18:1(9Z)/20:2(11Z,14Z)/16:1(9Z)/20:2(11Z,14Z)) (SMP0653701)

Organism: Rattus norvegicus
Category: Metabolite Pathway / Metabolic
Propagated by homology from SMP0215176

Summary
Cardiolipin (CL) is an important component of the inner mitochondrial membrane where it constitutes about 20% of the total lipid composition. It is essential for the optimal function of numerous enzymes that are involved in mitochondrial energy metabolism (Wikipedia). Cardiolipin biosynthesis occurs mainly in the mitochondria, but there also exists an alternative synthesis route for CDP-diacylglycerol that takes place in the endoplasmic reticulum. This second route may supplement this pathway. All membrane-localized enzymes are coloured dark green in the image. First, dihydroxyacetone phosphate (or glycerone phosphate) from glycolysis is used by the cytosolic enzyme glycerol-3-phosphate dehydrogenase [NAD(+)] to synthesize sn-glycerol 3-phosphate. Second, the mitochondrial outer membrane enzyme glycerol-3-phosphate acyltransferase esterifies an acyl-group to the sn-1 position of sn-glycerol 3-phosphate to form 1-acyl-sn-glycerol 3-phosphate (lysophosphatidic acid or LPA). Third, the enzyme 1-acyl-sn-glycerol-3-phosphate acyltransferase converts LPA into phosphatidic acid (PA or 1,2-diacyl-sn-glycerol 3-phosphate) by esterifying an acyl-group to the sn-2 position of the glycerol backbone. PA is then transferred to the inner mitochondrial membrane to continue cardiolipin synthesis. Fourth, magnesium-dependent phosphatidate cytidylyltransferase catalyzes the conversion of PA into CDP-diacylglycerol. Fifth, CDP-diacylglycerol--glycerol-3-phosphate 3-phosphatidyltransferase synthesizes phosphatidylglycerophosphate (PGP). Sixth, phosphatidylglycerophosphatase and protein-tyrosine phosphatase dephosphorylates PGP to form phosphatidylglycerol (PG). Last, cardiolipin synthase catalyzes the synthesis of cardiolipin by transferring a phosphatidyl group from a second CDP-diacylglycerol to PG. It requires a divalent metal cation cofactor.

References
PMID 15057822, PMID 22673903, PMID 15489334, PMID 15632090